Pathway: Styrene degradation - Bacillus cereus G9842
KEGG pathway bcg00643
Organism: Bacillus cereus G9842 (Prokaryotes > Bacteria > Bacilli > Bacillus)
Derived from the reference map by orthology, which does not show that the pathway is active here.
Class: Metabolism > Xenobiotics biodegradation and metabolism

Reactions
Homogentisate => 4-Maleylacetoacetate. Homogentisate + Oxygen <=> 4-Maleylacetoacetate (R02519, EC 1.13.11.5). Catalysed by homogentisate 1,2-dioxygenase: BCG9842_B5068.
Acrylamide => Acrylic acid. Acrylic acid + Ammonia <=> Acrylamide + H2O (R05551, EC 3.5.1.4). Catalysed by amidase: BCG9842_B3418, BCG9842_B2755, BCG9842_B3247.
3-Vinylcatechol => 2-Hydroxy-6-oxoocta-2,4,7-trienoate. 3-Vinylcatechol + Oxygen <=> 2-Hydroxy-6-oxoocta-2,4,7-trienoate (R05404, EC 1.13.11.2). Catalysed by catechol 2,3-dioxygenase: BCG9842_B0757, BCG9842_B1677.
2-Phenylacetamide => Phenylacetic acid. 2-Phenylacetamide + H2O <=> Phenylacetic acid + Ammonia (R02540, EC 3.5.1.4). Catalysed by amidase: BCG9842_B3418, BCG9842_B2755, BCG9842_B3247.
